# Fatty acid biosynthesis - Rickettsia rickettsii Colombia
KEGG pathway rrc00061
Organism: Rickettsia rickettsii Colombia (Prokaryotes > Bacteria > Alphaproteobacteria > Rickettsia)
Genes are placed on KEGG's reference pathway by orthology. The organism may not use every step.
Class: Metabolism > Lipid metabolism

## Fatty acid biosynthesis, elongation (module M00083, complete in this genome)
Step 1: Acetyl-[acyl-carrier protein] + Malonyl-[acyl-carrier protein] => Acetoacetyl-[acp]. Acetyl-[acyl-carrier protein] + Malonyl-[acyl-carrier protein] <=> Acetoacetyl-[acp] + CO2 + Acyl-carrier protein (R04355, EC 2.3.1.179). Catalysed by 3-oxoacyl-[acyl-carrier-protein] synthase II: RPL_06545.
Step 2: Acetoacetyl-[acp] <=> (3R)-3-Hydroxybutanoyl-[acyl-carrier protein]. (3R)-3-Hydroxybutanoyl-[acyl-carrier protein] + NADP+ <=> Acetoacetyl-[acp] + NADPH + H+ (R04533, EC 1.1.1.100). Catalysed by 3-oxoacyl-[acyl-carrier protein] reductase: fabG (RPL_06535).
Step 3: (3R)-3-Hydroxybutanoyl-[acyl-carrier protein] <=> But-2-enoyl-[acyl-carrier protein]. (3R)-3-Hydroxybutanoyl-[acyl-carrier protein] <=> But-2-enoyl-[acyl-carrier protein] + H2O (R04428, EC 4.2.1.59). Catalysed by 3-hydroxyacyl-[acyl-carrier-protein] dehydratase: fabZ (RPL_00040).
Step 4: But-2-enoyl-[acyl-carrier protein] <=> Butyryl-[acp]. Butyryl-[acp] + NAD+ <=> But-2-enoyl-[acyl-carrier protein] + NADH + H+ (R04429, EC 1.3.1.9). Catalysed by enoyl-[acyl-carrier protein] reductase I: RPL_02770. Alternatively: Butyryl-[acp] + NADP+ <=> But-2-enoyl-[acyl-carrier protein] + NADPH + H+ (R04430, EC 1.3.1.10). Catalysed by enoyl-[acyl-carrier protein] reductase I: RPL_02770.
Step 5: Butyryl-[acp] + Malonyl-[acyl-carrier protein] => 3-Oxohexanoyl-[acp]. Butyryl-[acp] + Malonyl-[acyl-carrier protein] <=> 3-Oxohexanoyl-[acp] + CO2 + Acyl-carrier protein (R04952, EC 2.3.1.179). Catalysed by 3-oxoacyl-[acyl-carrier-protein] synthase II: RPL_06545.
Step 6: 3-Oxohexanoyl-[acp] <=> (3R)-3-Hydroxyhexanoyl-[acyl-carrier protein]. (3R)-3-Hydroxyhexanoyl-[acyl-carrier protein] + NADP+ <=> 3-Oxohexanoyl-[acp] + NADPH + H+ (R04953, EC 1.1.1.100). Catalysed by 3-oxoacyl-[acyl-carrier protein] reductase: fabG.
Step 7: (3R)-3-Hydroxyhexanoyl-[acyl-carrier protein] <=> trans-Hex-2-enoyl-[acp]. (3R)-3-Hydroxyhexanoyl-[acyl-carrier protein] <=> trans-Hex-2-enoyl-[acp] + H2O (R04954, EC 4.2.1.59). Catalysed by 3-hydroxyacyl-[acyl-carrier-protein] dehydratase: fabZ.
Step 8: trans-Hex-2-enoyl-[acp] <=> Hexanoyl-[acp]. Hexanoyl-[acp] + NAD+ <=> trans-Hex-2-enoyl-[acp] + NADH + H+ (R04955, EC 1.3.1.9). Catalysed by enoyl-[acyl-carrier protein] reductase I: RPL_02770. Alternatively: Hexanoyl-[acp] + NADP+ <=> trans-Hex-2-enoyl-[acp] + NADPH + H+ (R04956, EC 1.3.1.10). Catalysed by enoyl-[acyl-carrier protein] reductase I: RPL_02770.
Step 9: Hexanoyl-[acp] + Malonyl-[acyl-carrier protein] => 3-Oxooctanoyl-[acp]. Hexanoyl-[acp] + Malonyl-[acyl-carrier protein] <=> 3-Oxooctanoyl-[acp] + CO2 + Acyl-carrier protein (R04957, EC 2.3.1.179). Catalysed by 3-oxoacyl-[acyl-carrier-protein] synthase II: RPL_06545.
Step 10: 3-Oxooctanoyl-[acp] <=> (3R)-3-Hydroxyoctanoyl-[acyl-carrier protein]. (3R)-3-Hydroxyoctanoyl-[acyl-carrier protein] + NADP+ <=> 3-Oxooctanoyl-[acp] + NADPH + H+ (R04536, EC 1.1.1.100). Catalysed by 3-oxoacyl-[acyl-carrier protein] reductase: fabG.
Step 11: (3R)-3-Hydroxyoctanoyl-[acyl-carrier protein] <=> trans-Oct-2-enoyl-[acp]. (3R)-3-Hydroxyoctanoyl-[acyl-carrier protein] <=> trans-Oct-2-enoyl-[acp] + H2O (R04537, EC 4.2.1.59). Catalysed by 3-hydroxyacyl-[acyl-carrier-protein] dehydratase: fabZ.
Step 12: trans-Oct-2-enoyl-[acp] <=> Octanoyl-[acp]. Octanoyl-[acp] + NAD+ <=> trans-Oct-2-enoyl-[acp] + NADH + H+ (R04958, EC 1.3.1.9). Catalysed by enoyl-[acyl-carrier protein] reductase I: RPL_02770. Alternatively: Octanoyl-[acp] + NADP+ <=> trans-Oct-2-enoyl-[acp] + NADPH + H+ (R04959, EC 1.3.1.10). Catalysed by enoyl-[acyl-carrier protein] reductase I: RPL_02770.
Step 13: Octanoyl-[acp] + Malonyl-[acyl-carrier protein] => 3-Oxodecanoyl-[acp]. Octanoyl-[acp] + Malonyl-[acyl-carrier protein] <=> 3-Oxodecanoyl-[acp] + CO2 + Acyl-carrier protein (R04960, EC 2.3.1.179). Catalysed by 3-oxoacyl-[acyl-carrier-protein] synthase II: RPL_06545.
Step 14: 3-Oxodecanoyl-[acp] <=> (3R)-3-Hydroxydecanoyl-[acyl-carrier protein]. (3R)-3-Hydroxydecanoyl-[acyl-carrier protein] + NADP+ <=> 3-Oxodecanoyl-[acp] + NADPH (R04534, EC 1.1.1.100). Catalysed by 3-oxoacyl-[acyl-carrier protein] reductase: fabG.
Step 15: (3R)-3-Hydroxydecanoyl-[acyl-carrier protein] <=> trans-Dec-2-enoyl-[acp]. (3R)-3-Hydroxydecanoyl-[acyl-carrier protein] <=> trans-Dec-2-enoyl-[acp] + H2O (R04535, EC 4.2.1.59). Catalysed by 3-hydroxyacyl-[acyl-carrier-protein] dehydratase: fabZ.
Step 16: trans-Dec-2-enoyl-[acp] <=> Decanoyl-[acp]. Decanoyl-[acp] + NAD+ <=> trans-Dec-2-enoyl-[acp] + NADH + H+ (R04961, EC 1.3.1.9). Catalysed by enoyl-[acyl-carrier protein] reductase I: RPL_02770. Alternatively: Decanoyl-[acp] + NADP+ <=> trans-Dec-2-enoyl-[acp] + NADPH + H+ (R04962, EC 1.3.1.10). Catalysed by enoyl-[acyl-carrier protein] reductase I: RPL_02770.
Step 17: Decanoyl-[acp] + Malonyl-[acyl-carrier protein] => 3-Oxododecanoyl-[acp]. Decanoyl-[acp] + Malonyl-[acyl-carrier protein] <=> 3-Oxododecanoyl-[acp] + CO2 + Acyl-carrier protein (R04963, EC 2.3.1.179). Catalysed by 3-oxoacyl-[acyl-carrier-protein] synthase II: RPL_06545.
Step 18: 3-Oxododecanoyl-[acp] <=> (3R)-3-Hydroxydodecanoyl-[acyl-carrier protein]. (3R)-3-Hydroxydodecanoyl-[acyl-carrier protein] + NADP+ <=> 3-Oxododecanoyl-[acp] + NADPH + H+ (R04964, EC 1.1.1.100). Catalysed by 3-oxoacyl-[acyl-carrier protein] reductase: fabG.
Step 19: (3R)-3-Hydroxydodecanoyl-[acyl-carrier protein] <=> trans-Dodec-2-enoyl-[acp]. (3R)-3-Hydroxydodecanoyl-[acyl-carrier protein] <=> trans-Dodec-2-enoyl-[acp] + H2O (R04965, EC 4.2.1.59). Catalysed by 3-hydroxyacyl-[acyl-carrier-protein] dehydratase: fabZ.
Step 20: trans-Dodec-2-enoyl-[acp] <=> Dodecanoyl-[acyl-carrier protein]. Dodecanoyl-[acyl-carrier protein] + NAD+ <=> trans-Dodec-2-enoyl-[acp] + NADH + H+ (R04724, EC 1.3.1.9). Catalysed by enoyl-[acyl-carrier protein] reductase I: RPL_02770. Alternatively: Dodecanoyl-[acyl-carrier protein] + NADP+ <=> trans-Dodec-2-enoyl-[acp] + NADPH + H+ (R04725, EC 1.3.1.10). Catalysed by enoyl-[acyl-carrier protein] reductase I: RPL_02770.
Step 21: Dodecanoyl-[acyl-carrier protein] + Malonyl-[acyl-carrier protein] => 3-Oxotetradecanoyl-[acp]. Dodecanoyl-[acyl-carrier protein] + Malonyl-[acyl-carrier protein] <=> 3-Oxotetradecanoyl-[acp] + CO2 + Acyl-carrier protein (R04726, EC 2.3.1.179). Catalysed by 3-oxoacyl-[acyl-carrier-protein] synthase II: RPL_06545.
Step 22: 3-Oxotetradecanoyl-[acp] <=> (3R)-3-Hydroxytetradecanoyl-[acyl-carrier protein]. (3R)-3-Hydroxytetradecanoyl-[acyl-carrier protein] + NADP+ <=> 3-Oxotetradecanoyl-[acp] + NADPH + H+ (R04566, EC 1.1.1.100). Catalysed by 3-oxoacyl-[acyl-carrier protein] reductase: fabG.
Step 23: (3R)-3-Hydroxytetradecanoyl-[acyl-carrier protein] <=> trans-Tetradec-2-enoyl-[acp]. (3R)-3-Hydroxytetradecanoyl-[acyl-carrier protein] <=> trans-Tetradec-2-enoyl-[acp] + H2O (R04568, EC 4.2.1.59). Catalysed by 3-hydroxyacyl-[acyl-carrier-protein] dehydratase: fabZ.
Step 24: trans-Tetradec-2-enoyl-[acp] <=> Tetradecanoyl-[acp]. Tetradecanoyl-[acp] + NAD+ <=> trans-Tetradec-2-enoyl-[acp] + NADH + H+ (R04966, EC 1.3.1.9). Catalysed by enoyl-[acyl-carrier protein] reductase I: RPL_02770. Alternatively: Tetradecanoyl-[acp] + NADP+ <=> trans-Tetradec-2-enoyl-[acp] + NADPH + H+ (R04967, EC 1.3.1.10). Catalysed by enoyl-[acyl-carrier protein] reductase I: RPL_02770.
Step 25: Tetradecanoyl-[acp] + Malonyl-[acyl-carrier protein] => 3-Oxohexadecanoyl-[acp]. Tetradecanoyl-[acp] + Malonyl-[acyl-carrier protein] <=> 3-Oxohexadecanoyl-[acp] + CO2 + Acyl-carrier protein (R04968, EC 2.3.1.179). Catalysed by 3-oxoacyl-[acyl-carrier-protein] synthase II: RPL_06545.
Step 26: 3-Oxohexadecanoyl-[acp] <=> (3R)-3-Hydroxypalmitoyl-[acyl-carrier protein]. (3R)-3-Hydroxypalmitoyl-[acyl-carrier protein] + NADP+ <=> 3-Oxohexadecanoyl-[acp] + NADPH + H+ (R04543, EC 1.1.1.100). Catalysed by 3-oxoacyl-[acyl-carrier protein] reductase: fabG.
Step 27: (3R)-3-Hydroxypalmitoyl-[acyl-carrier protein] <=> trans-Hexadec-2-enoyl-[acp]. (3R)-3-Hydroxypalmitoyl-[acyl-carrier protein] <=> trans-Hexadec-2-enoyl-[acp] + H2O (R04544, EC 4.2.1.59). Catalysed by 3-hydroxyacyl-[acyl-carrier-protein] dehydratase: fabZ.
Step 28: trans-Hexadec-2-enoyl-[acp] <=> Hexadecanoyl-[acp]. Hexadecanoyl-[acp] + NAD+ <=> trans-Hexadec-2-enoyl-[acp] + NADH + H+ (R04969, EC 1.3.1.9). Catalysed by enoyl-[acyl-carrier protein] reductase I: RPL_02770. Alternatively: Hexadecanoyl-[acp] + NADP+ <=> trans-Hexadec-2-enoyl-[acp] + NADPH + H+ (R04970, EC 1.3.1.10). Catalysed by enoyl-[acyl-carrier protein] reductase I: RPL_02770.

## Fatty acid biosynthesis, initiation (module M00082, partly present)
Step 1: Acetyl-CoA <=> Malonyl-CoA. Reaction R00742. No gene is listed for this step.
Step 2: Malonyl-CoA => Malonyl-[acyl-carrier protein]. Malonyl-CoA + Acyl-carrier protein <=> CoA + Malonyl-[acyl-carrier protein] (R01626, EC 2.3.1.39). Catalysed by [acyl-carrier-protein] S-malonyltransferase: RPL_06235.
Step 3: From the substrate of step 1: Acetyl-CoA => Acetyl-[acyl-carrier protein]. Reaction R01624. No gene is listed for this step.
Step 4: Acetyl-[acyl-carrier protein] + Malonyl-[acyl-carrier protein] => Acetoacetyl-[acp]. Reaction R04355 (RPL_06545), as in step 1 of module M00083.
- Alternative to steps 3-4: Acetyl-CoA + Malonyl-[acyl-carrier protein] => Acetoacetyl-[acp]. Acetyl-CoA + Malonyl-[acyl-carrier protein] <=> Acetoacetyl-[acp] + CoA + CO2 (R10707, EC 2.3.1.180). Catalysed by 3-oxoacyl-[acyl-carrier-protein] synthase III: RPL_06605.

## Further reactions
- Acyl-[acyl-carrier protein] + Malonyl-[acyl-carrier protein] => 3-Oxoacyl-[acyl-carrier protein]. Acyl-[acyl-carrier protein] + Malonyl-[acyl-carrier protein] <=> 3-Oxoacyl-[acyl-carrier protein] + CO2 + Acyl-carrier protein (R02768, EC 2.3.1.179). Catalysed by 3-oxoacyl-[acyl-carrier-protein] synthase II: RPL_06545.
- 3-Oxoacyl-[acyl-carrier protein] <=> (3R)-3-Hydroxyacyl-[acyl-carrier protein]. (3R)-3-Hydroxyacyl-[acyl-carrier protein] + NADP+ <=> 3-Oxoacyl-[acyl-carrier protein] + NADPH + H+ (R02767, EC 1.1.1.100). Catalysed by 3-oxoacyl-[acyl-carrier protein] reductase: fabG.
- (3R)-3-Hydroxyacyl-[acyl-carrier protein] <=> trans-2,3-Dehydroacyl-[acyl-carrier protein]. (3R)-3-Hydroxyacyl-[acyl-carrier protein] <=> trans-2,3-Dehydroacyl-[acyl-carrier protein] + H2O (R10208, EC 4.2.1.59). Catalysed by 3-hydroxyacyl-[acyl-carrier-protein] dehydratase: fabZ.
- trans-2,3-Dehydroacyl-[acyl-carrier protein] <=> Acyl-[acyl-carrier protein]. Acyl-[acyl-carrier protein] + NAD+ <=> trans-2,3-Dehydroacyl-[acyl-carrier protein] + NADH + H+ (R01403, EC 1.3.1.9). Catalysed by enoyl-[acyl-carrier protein] reductase I: RPL_02770.
- trans-2,3-Dehydroacyl-[acyl-carrier protein] <=> Acyl-[acyl-carrier protein]. Acyl-[acyl-carrier protein] + NADP+ <=> trans-2,3-Dehydroacyl-[acyl-carrier protein] + NADPH + H+ (R01404, EC 1.3.1.10). Catalysed by enoyl-[acyl-carrier protein] reductase I: RPL_02770.
- Hexadecanoyl-[acp] + Malonyl-[acyl-carrier protein] => 3-Oxostearoyl-[acp]. Hexadecanoyl-[acp] + Malonyl-[acyl-carrier protein] <=> 3-Oxostearoyl-[acp] + Acyl-carrier protein + CO2 (R07762, EC 2.3.1.179). Catalysed by 3-oxoacyl-[acyl-carrier-protein] synthase II: RPL_06545.
- 3-Oxostearoyl-[acp] <=> (3R)-3-Hydroxyoctadecanoyl-[acyl-carrier protein]. 3-Oxostearoyl-[acp] + NADPH + H+ <=> (3R)-3-Hydroxyoctadecanoyl-[acyl-carrier protein] + NADP+ (R07763, EC 1.1.1.100). Catalysed by 3-oxoacyl-[acyl-carrier protein] reductase: fabG.
- (3R)-3-Hydroxyoctadecanoyl-[acyl-carrier protein] <=> (2E)-Octadecenoyl-[acp]. (3R)-3-Hydroxyoctadecanoyl-[acyl-carrier protein] <=> (2E)-Octadecenoyl-[acp] + H2O (R07764, EC 2.3.1.-, 4.2.1.-). Catalysed by 3-hydroxyacyl-[acyl-carrier-protein] dehydratase: fabZ.
- (2E)-Octadecenoyl-[acp] <=> Octadecanoyl-[acyl-carrier protein]. (2E)-Octadecenoyl-[acp] + NADH + H+ <=> Octadecanoyl-[acyl-carrier protein] + NAD+ (R07765, EC 1.3.1.9). Catalysed by enoyl-[acyl-carrier protein] reductase I: RPL_02770.

## Other genes on the map
- acpP (RPL_06540): acyl carrier protein [K02078]

## Modules complete in this genome
- Fatty acid biosynthesis, elongation (M00083)
